Glycine and Serine Metabolism in Saccharomyces cerevisiae S288C
Subsystem of Results_151012_ethanol_0.25_iMM904_NADcorrected_1127_FTHFLm_YPEtoh (tlawrence3/Tasmanian-Devil), a genome-scale metabolic model of Saccharomyces cerevisiae S288C. It holds 8 reactions and 13 genes.
The model file names no subsystems; reactions are grouped by the subsystem or pathway that their identifiers have in BiGG, VMH, KEGG or MetaCyc, so a group may be only a fragment of its pathway.

1. Alanine glyoxylate aminotransferase  irreversible (R_AGTi), EC 2.6.1.44
   L_Alanine + Glyoxylate => Glycine + Pyruvate  (cytosol)
   Genes: AGX1 [YFL030W]

2. Glycine hydroxymethyltransferase, reversible (R_GHMT2r), EC 2.1.2.1
   L_Serine + 5 6 7 8 Tetrahydrofolate <=> Glycine + H2O + 5 10 Methylenetetrahydrofolate  (cytosol)
   Genes: SHM2 [YLR058C]

3. Glycine cleavage system  mitochondrial (R_GLYCLm), EC 1.4.4.2, 1.8.1.4, 2.1.2.10
   Glycine + NAD+ + 5 6 7 8 Tetrahydrofolate => CO2 + 5 10 Methylenetetrahydrofolate + Nicotinamide adenine dinucleotide reduced + Ammonium  (mitochondrion)
   Genes: GCV1 [YDR019C] and GCV2 [YMR189W] and GCV3 [YAL044C] and LPD1 [YFL018C]

4. Homoserine dehydrogenase  NADH   irreversible (R_HSDxi), EC 1.1.1.3
   L Aspartate 4 semialdehyde + H + Nicotinamide adenine dinucleotide reduced => L_Homoserine + NAD+  (cytosol)
   Genes: HOM6 [YJR139C]

5. Phosphoglycerate dehydrogenase (R_PGCD), EC 1.1.1.95
   3 Phospho D glycerate + NAD+ => 3_Phosphohydroxypyruvate + H + Nicotinamide adenine dinucleotide reduced  (cytosol)
   Genes: SER3 [YER081W] or SER33 [YIL074C]

6. Phosphoserine transaminase (R_PSERT), EC 2.6.1.52
   3_Phosphohydroxypyruvate + L_Glutamate => 2_Oxoglutarate + O Phospho L serine  (cytosol)
   Genes: SER1 [YOR184W]

7. Phosphoserine phosphatase (L-serine) (R_PSP_L), EC 3.1.3.3
   H2O + O Phospho L serine => Phosphate + L_Serine  (cytosol)
   Genes: SER2 [YGR208W]

8. L-serine deaminase (R_SERD_L), EC 4.3.1.15, 4.3.1.17, 4.3.1.19
   L_Serine => Ammonium + Pyruvate  (cytosol)
   Genes: CHA1 [YCL064C] or SDL1 [YIL168W]